# Other glycan degradation - Streptococcus agalactiae CJB111
KEGG pathway sagj00511
Organism: Streptococcus agalactiae CJB111 (Prokaryotes > Bacteria > Bacilli > Streptococcus)
Projected from a reference pathway through KEGG orthologs, so not all of it need apply to this organism.
Class: Metabolism > Glycan biosynthesis and metabolism

Genes:
  ID870_00280: exo-alpha-sialidase [K01186; EC 3.2.1.18]
